Nucleotide interconversion in Streptococcus peroris ATCC 700780
Subsystem of AGORA 1.03 Streptococcus peroris ATCC 700780, a genome-scale metabolic model of Streptococcus peroris ATCC 700780. It holds 65 reactions and 30 genes.

reaction | equation | compartment | EC | gene rule | PMID
deoxycytidine kinase | ATP + Deoxycytidine ⇌ ADP + dCMP + H+ | cytosol | - | - | -
Cytidylate Kinase (dCMP) | ATP + dCMP ⇌ ADP + dCDP | cytosol | 2.7.4.13, 2.7.4.14, 2.7.4.25 | g.3605.peg.834 | -
adenylate kinase (dCTP) | AMP + dCTP ⇌ ADP + dCDP | cytosol | - | 888746.3.peg.80 | -
Nucleoside-Diphosphate Kinase (ATP:dCDP) | ATP + dCDP ⇌ ADP + dCTP | cytosol | 2.7.4.6 | - | -
Adenylate Kinase | AMP + ATP ⇌ 2 ADP | cytosol | 2.7.4.3 | 888746.3.peg.80 | -
Adentylate Kinase (GTP) | AMP + GTP ⇌ ADP + GDP | cytosol | 2.7.4.10, 2.7.4.4 | 888746.3.peg.80 | -
Adenylate Cyclase | ATP → 3,5-cyclic AMP(1-) + Diphosphate | cytosol | 4.6.1.1 | g.3605.peg.483 or g.3605.peg.483 | -
ADPribose Diphosphatase | ADPribose + H2O → AMP + 2 H+ + alpha-D-Ribose 5-phosphate | cytosol | 3.6.1.13 | g.3605.peg.104 | -
3, 5-Bisphosphate Nucleotidase | H2O + adenosine 3,5-bismonophosphate(4-) → AMP + phosphate | cytosol | 3.1.3.7, 3.1.3.97 | unknown gene | -
ATPcytidine 5-Phosphotransferase | ATP + Cytidine → ADP + CMP + H+ | cytosol | 2.7.1.213, 2.7.1.48 | g.3605.peg.146 | -
cytidine kinase (GTP) | Cytidine + GTP → CMP + GDP + H+ | cytosol | 2.7.1.213, 2.7.1.48 | g.3605.peg.146 | -
Cytidylate Kinase (CMP) | ATP + CMP ⇌ ADP + CDP | cytosol | 2.7.4.14, 2.7.4.25 | g.3605.peg.834 | -
adenylate kinase (CTP) | AMP + CTP ⇌ ADP + CDP | cytosol | - | 888746.3.peg.80 | -
Nucleoside-Diphosphate Kinase (ATP:CDP) | ATP + CDP ⇌ ADP + CTP | cytosol | 2.7.4.6 | - | -
ribonucleoside-triphosphate reductase (CTP) | CTP + Reduced thioredoxin → dCTP + H2O + Oxidized thioredoxin | cytosol | 1.17.4.2 | g.3605.peg.426 or g.3605.peg.1119 | -
Ribonucleoside-Diphosphate Reductase (CDP) | CDP + Reduced thioredoxin → dCDP + H2O + Oxidized thioredoxin | cytosol | 1.17.4.1 | g.3605.peg.1236 and g.3605.peg.412 and g.3605.peg.547 | -
Deoxyuridine Kinase (ATP:Deoxyuridine) | ATP + Deoxyuridine → ADP + dUMP + H+ | cytosol | 2.7.1.145, 2.7.1.21 | g.3605.peg.388 | -
Thymidylate Synthase | dUMP + 5,10-Methylenetetrahydrofolate → 7,8-Dihydrofolate + dTMP | cytosol | 2.1.1.45 | g.3605.peg.346 | -
DTMP Kinase | ATP + dTMP → ADP + dTDP | cytosol | 2.7.4.12, 2.7.4.13, 2.7.4.9 | g.3605.peg.269 | -
adenylate kinase (dTTP) | AMP + dTTP ⇌ ADP + dTDP | cytosol | - | 888746.3.peg.80 | -
Nucleoside-Diphosphate Kinase (ATP:dTDP) | ATP + dTDP ⇌ ADP + dTTP | cytosol | 2.7.4.6 | - | -
Nucleoside triphosphate pyrophosphorylase (dttp) | dTTP + H2O → dTMP + H+ + Diphosphate | cytosol | 3.6.1.19, 3.6.1.9 | - | -
ATP:dUMP Phosphotransferase | ATP + dUMP ⇌ ADP + dUDP | cytosol | - | g.3605.peg.761 | -
adenylate kinase (dUTP) | AMP + dUTP ⇌ ADP + dUDP | cytosol | - | 888746.3.peg.80 | -
Nucleoside-Diphosphate Kinase (ATP:dUDP) | ATP + dUDP ⇌ ADP + dUTP | cytosol | 2.7.4.6 | - | -
Deoxyuridine Phosphorylase | Deoxyuridine + phosphate ⇌ 2-Deoxy-D-ribose 1-phosphate + uracil | cytosol | 2.4.2.1, 2.4.2.2, 2.4.2.3 | (g.3605.peg.687 or g.3605.peg.123) or g.3605.peg.47 | -
hypoxanthine dehydrogenase | H2O + Hypoxanthine + NAD+ → H+ + NADH + Xanthine | cytosol | 1.17.1.4 | g.3605.peg.867 or g.3605.peg.1357 | -
Purine-Nucleoside Phosphorylase (Xanthosine) | phosphate + xanthosine ⇌ alpha-D-Ribose 1-phosphate + Xanthine | cytosol | 2.4.2.-, 2.4.2.1 | g.3605.peg.687 or g.3605.peg.123 | -
Purine-Nucleoside Phosphorylase (Adenosine) | Adenosine + phosphate ⇌ Adenine + alpha-D-Ribose 1-phosphate | cytosol | 2.4.2.1 | g.3605.peg.123 or g.3605.peg.687 | -
Nucleoside-Diphosphate Kinase (ATP:GDP) | ATP + GDP ⇌ ADP + GTP | cytosol | 2.7.4.6 | - | -
Nucleoside-Diphosphate Kinase (ATP:UDP) | ATP + UDP ⇌ ADP + UTP | cytosol | 2.7.4.6 | - | -
CTP Synthase (NH3) | ATP + Ammonium + UTP → ADP + CTP + 2 H+ + phosphate | cytosol | 6.3.4.2 | g.3605.peg.801 | -
UTPcytidine 5-phosphotransferase | Cytidine + UTP → CMP + H+ + UDP | cytosol | - | g.3605.peg.146 | -
ribonucleoside-triphosphate reductase (UTP) | Reduced thioredoxin + UTP → dUTP + H2O + Oxidized thioredoxin | cytosol | 1.17.4.2 | g.3605.peg.1119 or g.3605.peg.426 | -
Uridine triphosphate:AMP phosphotransferase | AMP + UTP ⇌ ADP + UDP | cytosol | - | 888746.3.peg.80 | -
5-Nucleotidase (dAMP) | dAMP(2-) + H2O → 2-deoxyadenosine + phosphate | cytosol | 3.1.3.5, 3.1.3.89 | - | -
5-Nucleotidase (AMP) | AMP + H2O → Adenosine + phosphate | cytosol | 3.1.3.5 | - | -
Adenosine Kinase | Adenosine + ATP → ADP + AMP + H+ | cytosol | 2.7.1.20, 2.7.1.74 | g.3605.peg.461 | -
Ribonucleoside-Diphosphate Reductase (ADP) | ADP + Reduced thioredoxin → dADP + H2O + Oxidized thioredoxin | cytosol | 1.17.4.1 | g.3605.peg.1236 and g.3605.peg.547 and g.3605.peg.412 | -
adenylate kinase (dATP) | AMP + dATP ⇌ ADP + dADP | cytosol | - | 888746.3.peg.80 | -
guanylate kinase (GMPdATP) | dATP + GMP ⇌ dADP + GDP | cytosol | 2.7.4.8 | g.3605.peg.761 | -
Nucleoside-Diphosphate Kinase (ATP:dADP) | ATP + dADP ⇌ ADP + dATP | cytosol | 2.7.4.6 | - | -
ATP:AMP Phosphotransferase Ec:2.7.4.11 | ATP + dAMP(2-) ⇌ ADP + dADP | cytosol | - | g.3605.peg.1041 | -
Ribonucleoside-Diphosphate Reductase (GDP) | GDP + Reduced thioredoxin → dGDP + H2O + Oxidized thioredoxin | cytosol | 1.17.4.1 | g.3605.peg.547 and g.3605.peg.412 and g.3605.peg.1236 | -
adenylate kinase (dGTP) | AMP + dGTP ⇌ ADP + dGDP | cytosol | - | 888746.3.peg.80 | -
Deoxyguanylate Kinase (dGMP:ATP) | ATP + dGMP ⇌ ADP + dGDP | cytosol | 2.7.4.12, 2.7.4.13, 2.7.4.8 | g.3605.peg.761 or g.3605.peg.761 | -
Nucleoside-Diphosphate Kinase (ATP:dGDP) | ATP + dGDP ⇌ ADP + dGTP | cytosol | 2.7.4.6 | - | -
Nucleoside triphosphate tripolyhydrolase | dGTP + H2O → Deoxyguanosine + triphosphate(5-) | cytosol | 3.1.5.1 | g.3605.peg.173 or g.3605.peg.74 | -
ATP:Deoxyguanosine 5-Phosphotransferase | ATP + Deoxyguanosine → ADP + dGMP + H+ | cytosol | - | - | -
5-Nucleotidase (dGMP) | dGMP + H2O → Deoxyguanosine + phosphate | cytosol | 3.1.3.5, 3.1.3.89 | - | -
adenylate kinase (Inorganic triphosphate) | AMP + triphosphate(5-) ⇌ ADP + Diphosphate | cytosol | 2.7.4.3 | g.3605.peg.1041 | -
Ribonucleoside-Diphosphate Reductase (UDP) | Reduced thioredoxin + UDP → dUDP + H2O + Oxidized thioredoxin | cytosol | 1.17.4.1 | g.3605.peg.1236 and g.3605.peg.547 and g.3605.peg.412 | -
ribonucleoside-triphosphate reductase (ATP) | ATP + Reduced thioredoxin → dATP + H2O + Oxidized thioredoxin | cytosol | 1.17.4.2 | g.3605.peg.1119 or g.3605.peg.426 | -
ribonucleoside-triphosphate reductase (GTP) | GTP + Reduced thioredoxin → dGTP + H2O + Oxidized thioredoxin | cytosol | 1.17.4.2 | g.3605.peg.426 or g.3605.peg.1119 | -
Thymidine Kinase (ATP:Thymidine) | ATP + Thymidine → ADP + dTMP + H+ | cytosol | 2.7.1.145, 2.7.1.21 | g.3605.peg.388 | -
UMP Kinase | ATP + UMP ⇌ ADP + UDP | cytosol | 2.7.4.14, 2.7.4.22, 2.7.4.4 | 888746.3.peg.157 | -
Adenylosuccinate Synthase | L-aspartate(1-) + GTP + IMP → N6-(1,2-Dicarboxyethyl)-AMP + GDP + 2 H+ + phosphate | cytosol | 6.3.4.4 | 888746.3.peg.2 | -
ITPcytidine 5-phosphotransferase | Cytidine + ITP(3-) → CMP + H+ + IDP(3-) | cytosol | - | g.3605.peg.834 | -
Nucleoside-Diphosphate Kinase (ATP:IDP) | ATP + IDP(3-) ⇌ ADP + ITP(3-) | cytosol | 2.7.4.6 | - | -
Guanylate Kinase (GMP:ATP) | ATP + GMP ⇌ ADP + GDP | cytosol | 2.7.4.8 | g.3605.peg.761 or g.3605.peg.761 | -
GMP Reductase | GMP + 2 H+ + NADPH → IMP + NADP+ + Ammonium | cytosol | 1.7.1.7 | g.3605.peg.419 | -
IMP Dehydrogenase | H2O + IMP + NAD+ → H+ + NADH + Xanthosine 5-phosphate | cytosol | 1.1.1.205 | 888746.3.peg.1237 or 888746.3.peg.490 | -
GMP Synthase | ATP + L-glutamine + H2O + Xanthosine 5-phosphate → AMP + L-glutamate(1-) + GMP + 2 H+ + Diphosphate | cytosol | 6.3.5.2 | 888746.3.peg.320 | -
5-Nucleotidase (GMP) | GMP + H2O → Guanosine + phosphate | cytosol | 3.1.3.5 | - | -
5-Nucleotidase (XMP) | H2O + Xanthosine 5-phosphate → phosphate + xanthosine | cytosol | 3.1.3.5 | - | -

Genes: 888746.3.peg.80, g.3605.peg.1041, g.3605.peg.483, g.3605.peg.461, g.3605.peg.104, 888746.3.peg.2, g.3605.peg.801, g.3605.peg.146, g.3605.peg.834, g.3605.peg.761, g.3605.peg.269, g.3605.peg.388, g.3605.peg.687, g.3605.peg.123, g.3605.peg.47, g.3605.peg.419, 888746.3.peg.320, g.3605.peg.867, g.3605.peg.1357, 888746.3.peg.1237, 888746.3.peg.490, g.3605.peg.173, g.3605.peg.74, g.3605.peg.1236, g.3605.peg.547, g.3605.peg.412, g.3605.peg.1119, g.3605.peg.426, g.3605.peg.346, 888746.3.peg.157